Cardiolipin Biosynthesis CL(16:1(9Z)/18:2(9Z,12Z)/22:5(4Z,7Z,10Z,13Z,16Z)/22:5(4Z,7Z,10Z,13Z,16Z)) (SMP0027762, PW028639)

Organism: Homo sapiens
Category: Metabolite Pathway / Metabolic

Summary
Cardiolipin (CL) is an important component of the inner mitochondrial membrane where it constitutes about 20% of the total lipid composition. It is essential for the optimal function of numerous enzymes that are involved in mitochondrial energy metabolism. (Wikipedia) Cardiolipin biosynthesis occurs mainly in the mitochondria, but there also exists an alternative synthesis route for CDP-diacylglycerol that takes place in the endoplasmic reticulum. This second route may supplement this pathway. All membrane-localized enzymes are coloured dark green in the image. First, dihydroxyacetone phosphate (or glycerone phosphate) from glycolysis is used by the cytosolic enzyme glycerol-3-phosphate dehydrogenase [NAD(+)] to synthesize sn-glycerol 3-phosphate. Second, the mitochondrial outer membrane enzyme glycerol-3-phosphate acyltransferase esterifies an acyl-group to the sn-1 position of sn-glycerol 3-phosphate to form 1-acyl-sn-glycerol 3-phosphate (lysophosphatidic acid or LPA). Third, the enzyme 1-acyl-sn-glycerol-3-phosphate acyltransferase converts LPA into phosphatidic acid (PA or 1,2-diacyl-sn-glycerol 3-phosphate) by esterifying an acyl-group to the sn-2 position of the glycerol backbone. PA is then transferred to the inner mitochondrial membrane to continue cardiolipin synthesis. Fourth, magnesium-dependent phosphatidate cytidylyltransferase catalyzes the conversion of PA into CDP-diacylglycerol. Fifth, CDP-diacylglycerol--glycerol-3-phosphate 3-phosphatidyltransferase synthesizes phosphatidylglycerophosphate (PGP). Sixth, phosphatidylglycerophosphatase and protein-tyrosine phosphatase dephosphorylates PGP to form phosphatidylglycerol (PG). Last, cardiolipin synthase catalyzes the synthesis of cardiolipin by transferring a phosphatidyl group from a second CDP-diacylglycerol to PG. It requires a divalent metal cation cofactor.

Proteins
Phosphatidate cytidylyltransferase 2 (CDS2, O95674); Cardiolipin synthase (CRLS1, Q9UJA2); CDP-diacylglycerol--glycerol-3-phosphate 3-phosphatidyltransferase, mitochondrial (PGS1, Q32NB8); Glycerol-3-phosphate acyltransferase 1, mitochondrial (GPAM, Q9HCL2); Glycerol-3-phosphate dehydrogenase [NAD(+)], cytoplasmic (GPD1, P21695); Phosphatidylglycerophosphatase and protein-tyrosine phosphatase 1 (PTPMT1, Q8WUK0); 1-acyl-sn-glycerol-3-phosphate acyltransferase epsilon (AGPAT5, Q9NUQ2)

Metabolites
CDP-DG(16:1(9Z)/18:2(9Z,12Z)); CDP-DG(22:5(4Z,7Z,10Z,13Z,16Z)/22:5(4Z,7Z,10Z,13Z,16Z)); CL(16:1(9Z)/18:2(9Z,12Z)/22:5(4Z,7Z,10Z,13Z,16Z)/22:5(4Z,7Z,10Z,13Z,16Z)); Coenzyme A; Cytidine monophosphate; Cytidine triphosphate; Dihydroxyacetone phosphate; Glycerol 3-phosphate; Hydrogen Ion; LPA(16:1(9Z)/0:0); Linoleoyl-CoA; NAD; NADH; PA(16:1(9Z)/18:2(9Z,12Z)); PG(16:1(9Z)/18:2(9Z,12Z)); PGP(16:1(9Z)/18:2(9Z,12Z)); Palmitoleyl-CoA; Phosphate; Pyrophosphate; Water

Reactions
1. NADH + Dihydroxyacetone phosphate + Hydrogen Ion => NAD + Glycerol 3-phosphate; catalyst: Glycerol-3-phosphate dehydrogenase [NAD(+)], cytoplasmic (GPD1)
2. Palmitoleyl-CoA + Glycerol 3-phosphate => Coenzyme A + LPA(16:1(9Z)/0:0); catalyst: Glycerol-3-phosphate acyltransferase 1, mitochondrial (GPAM)
3. Linoleoyl-CoA + LPA(16:1(9Z)/0:0) => Coenzyme A + PA(16:1(9Z)/18:2(9Z,12Z)); catalyst: 1-acyl-sn-glycerol-3-phosphate acyltransferase epsilon (AGPAT5)
4. PA(16:1(9Z)/18:2(9Z,12Z)) + Cytidine triphosphate => Pyrophosphate + CDP-DG(16:1(9Z)/18:2(9Z,12Z)); catalyst: Phosphatidate cytidylyltransferase 2 (CDS2); EC 2.7.7.41
5. CDP-DG(16:1(9Z)/18:2(9Z,12Z)) + Glycerol 3-phosphate => Cytidine monophosphate + PGP(16:1(9Z)/18:2(9Z,12Z)); catalyst: CDP-diacylglycerol--glycerol-3-phosphate 3-phosphatidyltransferase, mitochondrial (PGS1); EC 2.7.8.5
6. Water + PGP(16:1(9Z)/18:2(9Z,12Z)) => PG(16:1(9Z)/18:2(9Z,12Z)) + Phosphate; catalyst: Phosphatidylglycerophosphatase and protein-tyrosine phosphatase 1 (PTPMT1)
7. PG(16:1(9Z)/18:2(9Z,12Z)) + CDP-DG(22:5(4Z,7Z,10Z,13Z,16Z)/22:5(4Z,7Z,10Z,13Z,16Z)) => Cytidine monophosphate + CL(16:1(9Z)/18:2(9Z,12Z)/22:5(4Z,7Z,10Z,13Z,16Z)/22:5(4Z,7Z,10Z,13Z,16Z)); catalyst: Cardiolipin synthase (CRLS1)

Linked pathways
Glycolysis via Dihydroxyacetone phosphate

References
PMID 16678169, PMID 21173190, PMID 22409430, PMID 18238778, PMID 16460752, PMID 24549054, PMID 7772607, PMID 14702039, PMID 17974005